Pathway: Homologous recombination - Actinomyces sp. HMT 175
KEGG pathway achn03440
Organism: Actinomyces sp. HMT 175 (Prokaryotes > Bacteria > Actinomycetota > Actinomyces)
The steps and any description are KEGG's general ones. This genome's genes are matched to them by orthology.
Only part of this genome's gene assignments is listed here.
Class: Genetic Information Processing > Replication and repair

Homologous recombination (HR) is essential for the accurate repair of DNA double-strand breaks (DSBs), potentially lethal lesions. HR takes place in the late S-G2 phase of the cell cycle and involves the generation of a single-stranded region of DNA, followed by strand invasion, formation of a Holliday junction, DNA synthesis using the intact strand as a template, branch migration and resolution. It is investigated that RecA/Rad51 family proteins play a central role. The breast cancer susceptibility protein Brca2 and the RecQ helicase BLM (Bloom syndrome mutated) are tumor suppressors that maintain genome integrity, at least in part, through HR.

Genes:
  ruvC (JJJ14_06855): crossover junction endodeoxyribonuclease RuvC [K01159; EC 3.1.21.10]
  dnaB (JJJ14_00175): replicative DNA helicase [K02314; EC 5.6.2.3]
  polA (JJJ14_06040): DNA polymerase I [K02335; EC 2.7.7.7]
  dnaE (JJJ14_07745): DNA polymerase III subunit alpha [K02337; EC 2.7.7.7]
  dnaN (JJJ14_00010): DNA polymerase III subunit beta [K02338; EC 2.7.7.7]
  holA (JJJ14_05205): DNA polymerase III subunit delta [K02340; EC 2.7.7.7]
  JJJ14_01660: 3'-5' exonuclease [K02342; EC 2.7.7.7]
  sbcD (JJJ14_09430): DNA repair protein SbcD/Mre11 [K03547]
  ruvB (JJJ14_06845): holliday junction DNA helicase RuvB [K03551; EC 5.6.2.4]
  recA (JJJ14_04630): recombination protein RecA [K03553]
  recO (JJJ14_05460): DNA repair protein RecO (recombination protein O) [K03584]
  recF (JJJ14_00015): DNA replication and repair protein RecF [K03629]
  recN (JJJ14_07415): DNA repair protein RecN (Recombination protein N) [K03631]
